pyrimidine deoxyribonucleotides de novo biosynthesis III in an organism or community that the file does not name
Subsystem of B22L (wtscott31/megasphaera-mjr8396c-gem), a genome-scale metabolic model of an organism or community that the file does not name. It holds 21 reactions and 6 genes.

reaction | equation | compartment | EC | gene rule | PMID
ATP phosphohydrolase (protein-secreting) | H2O + ATP → Phosphate + H+ + ADP | cytosol | 7.1.2.2 | NZ_CP007443_1_1615 or NZ_CP007443_1_1713 | -
NAD+ phosphohydrolase | H2O + NAD → 2 H+ + AMP + Nicotinamide ribonucleotide | cytosol | 3.6.1.23, 3.6.1.9 | NZ_CP007443_1_1067 or NZ_CP007443_1_1630 | -
ATP:5-hydroxymethyldeoxycytidylate phosphotransferase | ADP + 2'-Deoxy-5-hydroxymethylcytidine-5'-diphosphate ⇌ H+ + ATP + 5-Hydroxymethyldeoxycytidylate | cytosol | 2.7.4.12, 2.7.4.13, 2.7.4.9 | NZ_CP007443_1_171 | -
FAD nucleotidohydrolase | H2O + FAD → 2 H+ + AMP + FMN | cytosol | 3.6.1.23, 3.6.1.9 | NZ_CP007443_1_1067 or NZ_CP007443_1_1630 | -
UDP-glucose glucophosphohydrolase | H2O + UDP-glucose → 2 H+ + UMP + Glucose-1-phosphate | cytosol | 3.6.1.23, 3.6.1.9 | NZ_CP007443_1_1067 or NZ_CP007443_1_1630 | -
GTP diphosphohydrolase (diphosphate-forming) | H2O + GTP → PPi + 2 H+ + GMP | cytosol | 3.6.1.23, 3.6.1.9 | NZ_CP007443_1_1067 or NZ_CP007443_1_1630 | -
3'-phosphoadenylyl-sulfate sulfohydrolase | H2O + 3-phosphoadenylylsulfate → 2 H+ + Adenosine 3-5-bisphosphate + Sulfate | cytosol | 3.6.1.23, 3.6.1.9 | NZ_CP007443_1_1067 or NZ_CP007443_1_1630 | -
Uridine triphosphate pyrophosphohydrolase | H2O + UTP → PPi + 2 H+ + UMP | cytosol | 3.6.1.23, 3.6.1.9 | NZ_CP007443_1_1067 or NZ_CP007443_1_1630 | -
Inosine 5'-triphosphate pyrophosphohydrolase | H2O + ITP → PPi + 2 H+ + IMP | cytosol | 3.6.1.23, 3.6.1.9 | NZ_CP007443_1_1067 or NZ_CP007443_1_1630 | -
2'-Deoxyguanosine 5'-triphosphate diphosphohydrolase | H2O + dGTP → PPi + 2 H+ + dGMP | cytosol | 3.6.1.23, 3.6.1.9 | NZ_CP007443_1_1067 or NZ_CP007443_1_1630 | -
ATP:(d)GMP phosphotransferase | H+ + ATP + dGMP ⇌ ADP + dGDP | cytosol | 2.7.4.12, 2.7.4.13, 2.7.4.9 | NZ_CP007443_1_171 or NZ_CP007443_1_559 | -
ATP:dTMP phosphotransferase | H+ + ATP + dTMP ⇌ ADP + dTDP | cytosol | 2.7.4.12, 2.7.4.13, 2.7.4.9 | NZ_CP007443_1_171 | -
dUTP nucleotidohydrolase | H2O + dUTP → PPi + 2 H+ + dUMP | cytosol | 3.6.1.23, 3.6.1.9 | NZ_CP007443_1_1067 or NZ_CP007443_1_1630 | -
ATP:dUMP phosphotransferase | H+ + ATP + dUMP ⇌ ADP + dUDP | cytosol | 2.7.4.12, 2.7.4.13, 2.7.4.9 | NZ_CP007443_1_171 | -
XTP pyrophosphohydrolase | H2O + XTP → PPi + 2 H+ + XMP | cytosol | 3.6.1.23, 3.6.1.9 | NZ_CP007443_1_1067 or NZ_CP007443_1_1630 | -
Deamino-NAD+ nucleotidohydrolase | H2O + Deamido-NAD → 2 H+ + AMP + Nicotinate ribonucleotide | cytosol | 3.6.1.23, 3.6.1.9 | NZ_CP007443_1_1067 or NZ_CP007443_1_1630 | -
Dephospho-CoA nucleotidohydrolase | H2O + Dephospho-CoA → 2 H+ + AMP + Phosphopantetheine | cytosol | 3.6.1.23, 3.6.1.9 | NZ_CP007443_1_1067 or NZ_CP007443_1_1630 | -
2'-Deoxyinosine-5'-triphosphate pyrophosphohydrolase | H2O + dITP → PPi + 2 H+ + dIMP | cytosol | 3.6.1.23, 3.6.1.9 | NZ_CP007443_1_1067 or NZ_CP007443_1_1630 | -
Dinucleotide nucleotidohydrolase | H2O + Dinucleotide → 2 Mononucleotide | cytosol | 3.6.1.23, 3.6.1.9 | NZ_CP007443_1_1067 or NZ_CP007443_1_1630 | -
ATP:deoxynucleoside-phosphate phosphotransferase | ATP + Deoxynucleoside phosphate ⇌ ADP + Deoxynucleoside diphosphate | cytosol | 2.7.4.12, 2.7.4.13, 2.7.4.9 | NZ_CP007443_1_171 | -
inosine triphosphate pyrophosphatase | H2O + 6-Thioinosine-5'-triphosphate → PPi + H+ + 6-Thioinosine 5'-monophosphate | cytosol | 3.6.1.23, 3.6.1.9 | NZ_CP007443_1_1067 or NZ_CP007443_1_1630 | -